One subsystem of AGORA2 Ruminococcaceae nov ERR1022317, a genome-scale metabolic model of Ruminococcaceae nov ERR1022317, version 2.01: 3 reactions and 4 genes.

1. Acetoacetyl Coenzyme A:Acetate Coa-Transferase, EC 6.2.1.16
   Acetoacetate + ATP + CoA => Acetoacetyl-CoA + AMP + Diphosphate  (cytosol)
   Genes: (ERR1022317.contigs.RAST.CDS.1568 or ERR1022317.contigs.RAST.CDS.1532) and unknown gene

2. 2-Oxobutanoate formate lyase, EC 2.3.1.54
   2-Oxobutanoate + CoA => Formate + Propanoyl-CoA  (cytosol)
   Genes: ERR1022317.contigs.RAST.CDS.2094

3. Propionate kinase, EC 2.7.2.1
   ADP + Propanoyl phosphate <=> ATP + Propionate  (cytosol)
   Genes: ERR1022317.contigs.RAST.CDS.2089

Genes: ERR1022317.contigs.RAST.CDS.1568, ERR1022317.contigs.RAST.CDS.1532, ERR1022317.contigs.RAST.CDS.2094, ERR1022317.contigs.RAST.CDS.2089

Subsystem: Propanoate metabolism